Peptidoglycan biosynthesis in Borrelia burgdorferi (strain ATCC 35210 / B31 / CIP 102532 / DSM 4680)
Subsystem of Path2Models BMID000000141725, a genome-scale metabolic model of Borrelia burgdorferi (strain ATCC 35210 / B31 / CIP 102532 / DSM 4680). It holds 14 reactions and 19 genes.
The model assigns no subsystems; reactions are grouped by the KEGG pathway of their KEGG reaction, so a group may be only a fragment of its pathway. Arrows are two-way because the pipeline did not curate directions.

1. UDP-N-acetylmuramoyl-L-alanyl-D-glutamyl-meso-2,6-diaminoheptanedioate:D-alanyl-D-alanine ligase(ADP-forming) (MNXR5251_i), EC 6.3.2.10, 6.3.2.15
   H(+) + UDP-N-acetylmuramoyl-L-alanyl-D-glutamyl-6-carboxy-L-lysyl-D-alanyl-D-alanine + ADP + phosphate ⇌ UDP-N-acetylmuramoyl-L-alanyl-D-gamma-glutamyl-meso-2,6-diaminoheptanedioate(4-) + ATP + D-alanyl-D-alanine  (intracellular)
   Genes: BB_0304 or MetaCyc_G9SO_304_MONOMER

2. UDP-N-acetylmuramoyl-L-alanyl-D-glutamyl-L-lysine:alanyl-D-alanine ligase (ADP-forming) (MNXR56012_i), EC 6.3.2.10
   H(+) + ADP + UDP-N-acetyl-alpha-D-muramoyl-L-alanyl-gamma-D-glutamyl-L-lysyl-D-alanyl-D-alanine + phosphate ⇌ ATP + D-alanyl-D-alanine + UDP-N-acetylmuramoyl-L-alanyl-D-gamma-glutamyl-L-lysine(3-)  (intracellular)
   Genes: BB_0304

3. D-alanine:D-alanine ligase (ADP-forming) (MNXR614_i), EC 6.3.2.4
   H(+) + D-alanyl-D-alanine + ADP + phosphate ⇌ 2 D-alanine zwitterion + ATP  (intracellular)
   Genes: MetaCyc_G9SO_196_MONOMER

4. UDP-N-acetylmuramoyl-L-alanyl-D-glutamate:(L)-meso-2,6-diaminoheptanedioate gamma-ligase (ADP-forming) (MNXR5186_i), EC 6.3.2.13
   H(+) + UDP-N-acetylmuramoyl-L-alanyl-D-gamma-glutamyl-meso-2,6-diaminoheptanedioate(4-) + ADP + phosphate ⇌ ATP + meso-2,6-diaminopimelic acid dizwitterion + UDP-N-acetylmuramoyl-L-alanyl-D-glutamate(4-)  (intracellular)
   Genes: BB_0201 or MetaCyc_G9SO_197_MONOMER

5. UDP-N-acetylmuramoyl-L-alanine:D-glutamate ligase(ADP-forming) (MNXR5205_i), EC 6.3.2.9
   H(+) + ADP + phosphate + UDP-N-acetylmuramoyl-L-alanyl-D-glutamate(4-) ⇌ UDP-N-acetylmuramoyl-L-alaninate(3-) + ATP + D-glutamate  (intracellular)
   Genes: BB_0585 or MetaCyc_G9SO_587_MONOMER

6. UDP-N-acetylmuramate:L-alanine ligase (ADP-forming) (MNXR55986_i), EC 6.3.2.8
   H(+) + UDP-N-acetylmuramoyl-L-alaninate(3-) + ADP + phosphate ⇌ ATP + L-alanine zwitterion + UDP-N-acetyl-alpha-D-muramate  (intracellular)
   Genes: BB_0817 or MetaCyc_G9SO_827_MONOMER

7. UDP-N-acetylmuramate:NADP+ oxidoreductase (MNXR56251_i), EC 1.1.1.158
   H(+) + NADH(2-) + UDP-N-acetyl-3-O-(1-carboxylatovinyl)-alpha-D-glucosamine ⇌ UDP-N-acetyl-alpha-D-muramate + NAD(+)  (intracellular)
   Genes: BB_0598

8. UDP-N-acetylmuramate:NADP+ oxidoreductase (MNXR55988_i), EC 1.1.1.158
   H(+) + UDP-N-acetyl-3-O-(1-carboxylatovinyl)-alpha-D-glucosamine + NADPH ⇌ NADP(+) + UDP-N-acetyl-alpha-D-muramate  (intracellular)
   Genes: BB_0598 or MetaCyc_G9SO_600_MONOMER

9. undecaprenyl-diphosphate phosphohydrolase (MNXR56541_i), EC 3.6.1.27
   H2O + Undecaprenyl diphosphate ⇌ H(+) + ditrans,octacis-undecaprenyl phosphate + phosphate  (intracellular)
   Genes: BB_0258 or MetaCyc_G9SO_258_MONOMER

10. UDPMurAc(oyl-L-Ala-D-gamma-Glu-L-Lys-D-Ala-D-Ala):undecaprenyl-phosphate phospho-N-acetylmuramoyl-pentapeptide-transferase (MNXR59903_i), EC 2.7.8.13
   undecaprenyldiphosphonato-N-acetylmuramoyl-L-alanyl-D-gamma-glutamyl-L-lysyl-D-alanyl-D-alanine + UMP(2-) ⇌ UDP-N-acetyl-alpha-D-muramoyl-L-alanyl-gamma-D-glutamyl-L-lysyl-D-alanyl-D-alanine + ditrans,octacis-undecaprenyl phosphate  (intracellular)
   Genes: BB_0303

11. UDP-N-acetylmuramoyl-L-alanyl-gamma-D-glutamyl-meso-2,6-diaminopimeloyl-D-alanyl-D-alanine:undecaprenyl-phosphate phospho-N-acetylmuramoyl-pentapeptide-transferase (MNXR36199_i), EC 2.7.8.13
   UDP-N-acetylmuramoyl-L-alanyl-D-glutamyl-6-carboxy-L-lysyl-D-alanyl-D-alanine + ditrans,octacis-undecaprenyl phosphate ⇌ N-acetylmuramoyl-L-alanyl-D-glutamyl-meso-2,6-diaminopimelyl-D-alanyl-D-alanine-diphosphoundecaprenol + UMP(2-)  (intracellular)
   Genes: BB_0303 or MetaCyc_G9SO_303_MONOMER

12. UDP-N-acetyl-D-glucosamine:undecaprenyl-diphospho-N-acetylmuramoyl-L-alanyl-gamma-D-glutamyl-meso-2,6-diaminopimeloyl-D-alanyl-D-alanine 4-beta-N-acetylglucosaminlytransferase (MNXR55985_i), EC 2.4.1.227
   H(+) + N-acetylmuramoyl-L-alanyl-D-glutamyl-meso-2,6-diaminopimelyl-D-alanyl-D-alanine-diphosphoundecaprenyl-N-acetylglucosamine + UDP ⇌ N-acetylmuramoyl-L-alanyl-D-glutamyl-meso-2,6-diaminopimelyl-D-alanyl-D-alanine-diphosphoundecaprenol + UDP-N-acetyl-alpha-D-glucosamine(2-)  (intracellular)
   Genes: BB_0767 or MetaCyc_G9SO_776_MONOMER

13. Phosphoenolpyruvate:UDP-N-acetyl-D-glucosamine 1-carboxyvinyl-transferase (MNXR55980_i), EC 2.5.1.7
   UDP-N-acetyl-alpha-D-glucosamine(2-) + phosphoenolpyruvate ⇌ UDP-N-acetyl-3-O-(1-carboxylatovinyl)-alpha-D-glucosamine + phosphate  (intracellular)
   Genes: BB_0472 or MetaCyc_G9SO_477_MONOMER

14. UDP-N-acetyl-D-glucosamine:N-acetyl-alpha-D-muramyl(oyl-L-Ala-gamma-D-Glu-L-Lys-D-Ala-D-Ala)-diphosphoundecaprenol 4-beta-N-acetylglucosaminlytransferase (MNXR55984_i), EC 2.4.1.227
   H(+) + undecaprenyldiphosphonato-N-acetyl-(N-acetylglucosaminyl)muramoyl-L-alanyl-gamma-D-glutamyl-L-lysyl-D-alanyl-D-alanine + UDP ⇌ undecaprenyldiphosphonato-N-acetylmuramoyl-L-alanyl-D-gamma-glutamyl-L-lysyl-D-alanyl-D-alanine + UDP-N-acetyl-alpha-D-glucosamine(2-)  (intracellular)
   Genes: BB_0767 or MetaCyc_G9SO_776_MONOMER